Plant polysaccharide degradation in Escherichia coli C 34666
Subsystem of AGORA2 Escherichia coli C 34666, a genome-scale metabolic model of Escherichia coli C 34666, version 2.01. It holds 6 reactions and 5 genes.

1. UDP-apiose:apigenin 7-O-beta-D-glucoside 2-O-beta-D-apiofuranosyltransferase
   Apigenin 7-O-beta-D-glucoside + UDP-apiose ⇌ Apigenin 7-O-[beta-D-apiosyl-(1->2)-beta-D-glucoside] + H+ + UDP  (cytosol)
   Genes: ECC34666_RS21090

2. ATP:L-arabinose 1-phosphotransferase
   L-arabinose + ATP ⇌ ADP + beta-L-Arabinose 1-phosphate  (cytosol)
   Genes: ECC34666_RS02810 or WP_000144072.1

3. a-galactosidase (melibiose), EC 3.2.1.22
   H2O + Melibiose → D-Galactose + D-glucose  (cytosol)
   Genes: ECC34666_RS01695

4. a-galactosidase (stachyose), EC 3.2.1.22
   H2O + Stachyose ⇌ D-Galactose + Raffinose  (cytosol)
   Genes: ECC34666_RS01695

5. Raffinose galactohydrolase, EC 3.2.1.22
   H2O + Raffinose → D-Galactose + Sucrose  (cytosol)
   Genes: ECC34666_RS01695

6. sucrose hydrolyzing enzyme, EC 3.2.1.26
   H2O + Sucrose → D-Fructose + D-glucose  (cytosol)
   Genes: ECC34666_RS23820